Nucleotide interconversion in Lactococcus lactis subsp lactis CV56
Subsystem of AGORA2 Lactococcus lactis subsp lactis CV56, a genome-scale metabolic model of Lactococcus lactis subsp lactis CV56, version 2.01. It holds 56 reactions and 26 genes.
Reactions are grouped by the subsystem they have in other AGORA2 strains.

1. 2,3-Cyclic UMP 3-nucleotidohydrolase, EC 3.1.4.16
   2,3-cyclic UMP(1-) + H2O -> 3-UMP(2-) + H+  (cytoplasm)
   Genes: CVCAS_RS01525 or CVCAS_RS05485

2. 2,3-Cyclic CMP 3-nucleotidohydrolase, EC 3.1.4.16
   2,3-Cyclic CMP + H2O -> 3-cmp + H+  (cytoplasm)
   Genes: CVCAS_RS05485 or CVCAS_RS01525

3. 2,3-Cyclic AMP 3-nucleotidohydrolase, EC 3.1.4.16
   2,3-Cyclic AMP + H2O -> 3-AMP(2-) + H+  (cytoplasm)
   Genes: CVCAS_RS05485 or CVCAS_RS01525

4. 2,3-Cyclic GMP 3-nucleotidohydrolase, EC 3.1.4.16
   2,3-Cyclic GMP + H2O -> 3-GMP + H+  (cytoplasm)
   Genes: CVCAS_RS01525 or CVCAS_RS05485

5. Adenylate Kinase, EC 2.7.4.3
   AMP + ATP <-> 2 ADP  (cytoplasm)
   Genes: 929102.3.2140_17.peg

6. adenylate kinase (dTTP)
   AMP + dTTP <-> ADP + dTDP  (cytoplasm)
   Genes: 929102.3.2140_17.peg

7. adenylate kinase (Inorganic triphosphate), EC 2.7.4.3
   AMP + triphosphate(5-) <-> ADP + Diphosphate  (cytoplasm)
   Genes: CVCAS_RS10500

8. Adentylate Kinase (GTP), EC 2.7.4.10, 2.7.4.4
   AMP + GTP <-> ADP + GDP  (cytoplasm)
   Genes: 929102.3.2140_17.peg

9. Adenylate Cyclase, EC 4.6.1.1
   ATP -> 3,5-cyclic AMP(1-) + Diphosphate  (cytoplasm)
   Genes: CVCAS_RS01820 or CVCAS_RS01820

10. ADPribose Diphosphatase, EC 3.6.1.13
   ADPribose + H2O -> AMP + 2 H+ + alpha-D-Ribose 5-phosphate  (cytoplasm)
   Genes: CVCAS_RS09215

11. 3, 5-Bisphosphate Nucleotidase, EC 3.1.3.7, 3.1.3.97
   H2O + adenosine 3,5-bismonophosphate(4-) -> AMP + phosphate  (cytoplasm)

12. CTP Synthase (NH3), EC 6.3.4.2
   ATP + Ammonium + UTP -> ADP + CTP + 2 H+ + phosphate  (cytoplasm)
   Genes: CVCAS_RS02220

13. adenylate kinase (CTP)
   AMP + CTP <-> ADP + CDP  (cytoplasm)
   Genes: 929102.3.2140_17.peg

14. Cytidylate Kinase (CMP), EC 2.7.4.14, 2.7.4.25
   ATP + CMP <-> ADP + CDP  (cytoplasm)
   Genes: CVCAS_RS08200

15. Ribonucleoside-Diphosphate Reductase (CDP), EC 1.17.4.1
   CDP + Reduced thioredoxin -> dCDP + H2O + Oxidized thioredoxin  (cytoplasm)
   Genes: CVCAS_RS04860 and CVCAS_RS04865 and CVCAS_RS04855

16. adenylate kinase (dCTP)
   AMP + dCTP <-> ADP + dCDP  (cytoplasm)
   Genes: 929102.3.2140_17.peg

17. Cytidylate Kinase (dCMP), EC 2.7.4.13, 2.7.4.14, 2.7.4.25
   ATP + dCMP <-> ADP + dCDP  (cytoplasm)
   Genes: CVCAS_RS08200

18. ribonucleoside-triphosphate reductase (CTP), EC 1.17.4.2
   CTP + Reduced thioredoxin -> dCTP + H2O + Oxidized thioredoxin  (cytoplasm)
   Genes: CVCAS_RS01365

19. ATPcytidine 5-Phosphotransferase, EC 2.7.1.213, 2.7.1.48
   ATP + Cytidine -> ADP + CMP + H+  (cytoplasm)
   Genes: CVCAS_RS07975

20. cytidine kinase (GTP), EC 2.7.1.213, 2.7.1.48
   Cytidine + GTP -> CMP + GDP + H+  (cytoplasm)
   Genes: CVCAS_RS07975

21. ITPcytidine 5-phosphotransferase, EC 2.7.4.14
   Cytidine + ITP(3-) -> CMP + H+ + IDP(3-)  (cytoplasm)
   Genes: CVCAS_RS08200

22. UTPcytidine 5-phosphotransferase, EC 2.7.1.48
   Cytidine + UTP -> CMP + H+ + UDP  (cytoplasm)
   Genes: CVCAS_RS07975

23. Deoxyuridine Kinase (ATP:Deoxyuridine), EC 2.7.1.145, 2.7.1.21
   ATP + Deoxyuridine -> ADP + dUMP + H+  (cytoplasm)
   Genes: CVCAS_RS02700

24. Thymidylate Synthase, EC 2.1.1.45
   dUMP + 5,10-Methylenetetrahydrofolate -> 7,8-Dihydrofolate + dTMP  (cytoplasm)
   Genes: 929102.3.1505_20.peg

25. DTMP Kinase, EC 2.7.4.12, 2.7.4.13, 2.7.4.9
   ATP + dTMP -> ADP + dTDP  (cytoplasm)
   Genes: CVCAS_RS01990

26. Deoxyuridine Phosphorylase, EC 2.4.2.1, 2.4.2.2, 2.4.2.3, 2.4.2.4
   Deoxyuridine + phosphate <-> 2-Deoxy-D-ribose 1-phosphate + uracil  (cytoplasm)
   Genes: CVCAS_RS04640 or CVCAS_RS06900

27. 5-Nucleotidase (AMP), EC 3.1.3.5
   AMP + H2O -> Adenosine + phosphate  (cytoplasm)
   Genes: CVCAS_RS05485

28. Purine-Nucleoside Phosphorylase (Adenosine), EC 2.4.2.1
   Adenosine + phosphate <-> Adenine + alpha-D-Ribose 1-phosphate  (cytoplasm)
   Genes: CVCAS_RS04640

29. Purine-Nucleoside Phosphorylase (Xanthosine), EC 2.4.2.-, 2.4.2.1
   phosphate + xanthosine <-> alpha-D-Ribose 1-phosphate + Xanthine  (cytoplasm)
   Genes: CVCAS_RS04640

30. Ribonucleoside-Diphosphate Reductase (ADP), EC 1.17.4.1
   ADP + Reduced thioredoxin -> dADP + H2O + Oxidized thioredoxin  (cytoplasm)
   Genes: CVCAS_RS04855 and CVCAS_RS04860 and CVCAS_RS04865

31. adenylate kinase (dATP)
   AMP + dATP <-> ADP + dADP  (cytoplasm)
   Genes: 929102.3.2140_17.peg

32. guanylate kinase (GMPdATP), EC 2.7.4.8
   dATP + GMP <-> dADP + GDP  (cytoplasm)
   Genes: CVCAS_RS09630

33. ATP:AMP Phosphotransferase Ec:2.7.4.11
   ATP + dAMP(2-) <-> ADP + dADP  (cytoplasm)
   Genes: CVCAS_RS10500

34. Ribonucleoside-Diphosphate Reductase (GDP), EC 1.17.4.1
   GDP + Reduced thioredoxin -> dGDP + H2O + Oxidized thioredoxin  (cytoplasm)
   Genes: CVCAS_RS04865 and CVCAS_RS04860 and CVCAS_RS04855

35. adenylate kinase (dGTP)
   AMP + dGTP <-> ADP + dGDP  (cytoplasm)
   Genes: 929102.3.2140_17.peg

36. Deoxyguanylate Kinase (dGMP:ATP), EC 2.7.4.12, 2.7.4.13, 2.7.4.8
   ATP + dGMP <-> ADP + dGDP  (cytoplasm)
   Genes: CVCAS_RS09630

37. Ribonucleoside-Diphosphate Reductase (UDP), EC 1.17.4.1
   Reduced thioredoxin + UDP -> dUDP + H2O + Oxidized thioredoxin  (cytoplasm)
   Genes: CVCAS_RS04865 and CVCAS_RS04860 and CVCAS_RS04855

38. adenylate kinase (dUTP)
   AMP + dUTP <-> ADP + dUDP  (cytoplasm)
   Genes: 929102.3.2140_17.peg

39. ribonucleoside-triphosphate reductase (ATP), EC 1.17.4.2
   ATP + Reduced thioredoxin -> dATP + H2O + Oxidized thioredoxin  (cytoplasm)
   Genes: CVCAS_RS01365

40. ribonucleoside-triphosphate reductase (GTP), EC 1.17.4.2
   GTP + Reduced thioredoxin -> dGTP + H2O + Oxidized thioredoxin  (cytoplasm)
   Genes: CVCAS_RS01365

41. ribonucleoside-triphosphate reductase (UTP), EC 1.17.4.2
   Reduced thioredoxin + UTP -> dUTP + H2O + Oxidized thioredoxin  (cytoplasm)
   Genes: CVCAS_RS01365

42. Thymidine Kinase (ATP:Thymidine), EC 2.7.1.145, 2.7.1.21
   ATP + Thymidine -> ADP + dTMP + H+  (cytoplasm)
   Genes: CVCAS_RS02700

43. UMP Kinase, EC 2.7.4.14, 2.7.4.22, 2.7.4.4
   ATP + UMP <-> ADP + UDP  (cytoplasm)

44. Uridine triphosphate:AMP phosphotransferase, EC 2.7.4.10
   AMP + UTP <-> ADP + UDP  (cytoplasm)
   Genes: 929102.3.2140_17.peg

45. Adenylosuccinate Synthase, EC 6.3.4.4
   L-aspartate + GTP + IMP -> N6-(1,2-Dicarboxyethyl)-AMP + GDP + 2 H+ + phosphate  (cytoplasm)
   Genes: 929102.3.2009.peg

46. Deoxyadenosine Deaminase, EC 3.5.4.4
   2-deoxyadenosine + H2O + H+ -> Deoxyinosine + Ammonium  (cytoplasm)
   Genes: CVCAS_RS01450

47. Deoxyadenosine Kinase, EC 2.7.1.145, 2.7.1.74, 2.7.1.76
   ATP + 2-deoxyadenosine -> ADP + dAMP(2-) + H+  (cytoplasm)
   Genes: (CVCAS_RS02250 or CVCAS_RS05815) and (CVCAS_RS02250 or CVCAS_RS05815)

48. 5-Nucleotidase (dAMP), EC 3.1.3.5, 3.1.3.89
   dAMP(2-) + H2O -> 2-deoxyadenosine + phosphate  (cytoplasm)
   Genes: CVCAS_RS05485

49. Guanylate Kinase (GMP:ATP), EC 2.7.4.8
   ATP + GMP <-> ADP + GDP  (cytoplasm)
   Genes: CVCAS_RS09630

50. GMP Reductase, EC 1.7.1.7
   GMP + 2 H+ + NADPH -> IMP + NADP+ + Ammonium  (cytoplasm)
   Genes: 929102.3.1156.peg

51. IMP Dehydrogenase, EC 1.1.1.205
   H2O + IMP + NAD+ -> H+ + NADH + Xanthosine 5-phosphate  (cytoplasm)
   Genes: 929102.3.1447_19.peg

52. GMP Synthase, EC 6.3.5.2
   ATP + L-glutamine + H2O + Xanthosine 5-phosphate -> AMP + L-glutamate + GMP + 2 H+ + Diphosphate  (cytoplasm)
   Genes: 929102.3.210_17.peg

53. 5-Nucleotidase (GMP), EC 3.1.3.5
   GMP + H2O -> Guanosine + phosphate  (cytoplasm)
   Genes: CVCAS_RS05485

54. 5-Nucleotidase (XMP), EC 3.1.3.5
   H2O + Xanthosine 5-phosphate -> phosphate + xanthosine  (cytoplasm)
   Genes: CVCAS_RS05485

55. 5-Nucleotidase (dGMP), EC 3.1.3.5, 3.1.3.89
   dGMP + H2O -> Deoxyguanosine + phosphate  (cytoplasm)
   Genes: CVCAS_RS05485

56. ATP:Deoxyguanosine 5-Phosphotransferase, EC 2.7.1.113
   ATP + Deoxyguanosine -> ADP + dGMP + H+  (cytoplasm)
   Genes: (CVCAS_RS02250 or CVCAS_RS05815) and (CVCAS_RS02250 or CVCAS_RS05815)

Genes: CVCAS_RS01525, CVCAS_RS05485, 929102.3.2140_17.peg, CVCAS_RS10500, CVCAS_RS01820, CVCAS_RS09215, 929102.3.2009.peg, CVCAS_RS02220, CVCAS_RS07975, CVCAS_RS08200, CVCAS_RS01450, CVCAS_RS02250, CVCAS_RS05815, CVCAS_RS09630, CVCAS_RS01990, CVCAS_RS02700, CVCAS_RS04640, CVCAS_RS06900, 929102.3.1156.peg, 929102.3.210_17.peg, 929102.3.1447_19.peg, CVCAS_RS04855, CVCAS_RS04860, CVCAS_RS04865, CVCAS_RS01365, 929102.3.1505_20.peg